24_shewanella_putrefaciens_gca_002157365 (hariszaf/metabolic_toy_model): Sulfur metabolism
Organism: an organism or community that the file does not name
3 reactions and 6 genes.
The model file names no subsystems; reactions are grouped by the subsystem or pathway that their identifiers have in BiGG, VMH, KEGG or MetaCyc, so a group may be only a fragment of its pathway.

- HCN + H2S2O3 <-> H+ + Sulfite + Thiocyanate in the cytosol. thiosulfate:cyanide sulfurtranserase (EC 2.8.1.1), encoded by ENSB:jX4vHSN0lgdv3B0.
- 3 H2O + 3 NADP + H2S <-> 3 NADPH + 3 H+ + Sulfite in the cytosol. hydrogen-sulfide:NADP+ oxidoreductase (EC 1.8.1.2, 1.8.2.2), encoded by ENSB:I-0e_gsuoWV6EBO and ENSB:TpTJrvf1Iyzlyz1.
- 3-phosphoadenylylsulfate + trdrd -> Adenosine 3-5-bisphosphate + H+ + Sulfite + trdox in the cytosol. adenosine 3',5'-bisphosphate,sulfite:oxidized-thioredoxin oxidoreductase (3'-phosphoadenosine-5'-phosphosulfate -forming) (EC 1.8.4.8), encoded by ENSB:Hq3u52dGIJ_FThU or ENSB:8RsjKHma3UYk_ZE or ENSB:cnoHxfe3mOHs65P.

Genes: ENSB:jX4vHSN0lgdv3B0, ENSB:Hq3u52dGIJ_FThU, ENSB:8RsjKHma3UYk_ZE, ENSB:cnoHxfe3mOHs65P, ENSB:I-0e_gsuoWV6EBO, ENSB:TpTJrvf1Iyzlyz1